KBase model GCF_001953195.1: genome-scale metabolic model of Acinetobacter soli

The model has 1292 reactions, 1147 metabolites and 836 genes. Metabolites by compartment: cytosol 1020, extracellular space 127.
The model file names no subsystems; reactions are grouped by the subsystem or pathway that their identifiers have in BiGG, VMH, KEGG or MetaCyc, so a group may be only a fragment of its pathway.

Subsystems (reactions, genes):
- Reactions with no subsystem: 220, 206
- Exchange and demand reactions: 129, 0
- Glycerophospholipid metabolism: 104, 19
- Transport: 86, 68
- Purine metabolism: 61, 46
- Transport, Inner Membrane: 39, 29
- Pyrimidine metabolism: 31, 31
- Fatty acid biosynthesis: 29, 21
- Arginine and proline metabolism: 24, 29
- Glycine, serine and threonine metabolism: 23, 27
- Porphyrin and chlorophyll metabolism: 22, 16
- Phenylalanine, tyrosine and tryptophan biosynthesis: 21, 19
- Glycolysis / Gluconeogenesis: 20, 32
- Fatty acid elongation: 18, 20
- Lipopolysaccharide biosynthesis: 18, 12
- Alanine, aspartate and glutamate metabolism: 17, 24
- Folate biosynthesis: 15, 12
- Cysteine and methionine metabolism: 15, 18
- Histidine metabolism: 15, 20
- Nicotinate and nicotinamide metabolism: 15, 14
- Ubiquinone and other terpenoid-quinone biosynthesis: 15, 15
- Inorganic Ion Transport and Metabolism: 14, 21
- Glyoxylate and dicarboxylate metabolism: 14, 21
- Oxidative Phosphorylation: 12, 24
- Valine, leucine and isoleucine degradation: 12, 25
- Terpenoid backbone biosynthesis: 12, 7
- Pyruvate metabolism: 11, 10
- Citrate cycle (TCA cycle): 11, 11
- Pantothenate and CoA biosynthesis: 11, 9
- Propanoate metabolism: 11, 8
- Pentose phosphate pathway: 10, 13
- Lipopolysaccharide Biosynthesis / Recycling: 10, 0
- Benzoate degradation: 9, 15
- Vitamin B6 metabolism: 9, 7
- Riboflavin metabolism: 9, 8
- Lysine biosynthesis: 9, 6
- Valine, leucine and isoleucine biosynthesis: 8, 7
- Peptidoglycan biosynthesis: 7, 6
- Thiamine metabolism: 7, 6
- One carbon pool by folate: 7, 6
- Fatty Acid Degradation: 7, 28
- Amino sugar and nucleotide sugar metabolism: 6, 8
- Glutathione metabolism: 5, 10
- Streptomycin biosynthesis: 5, 6
- beta-Alanine metabolism: 5, 16
- Phenylalanine metabolism: 5, 10
- Transport, extracellular: 5, 4
- Nitrogen metabolism: 5, 6
- Cofactor and Prosthetic Group Biosynthesis: 4, 5
- Ascorbate and aldarate metabolism: 4, 3
- Sulfur metabolism: 4, 3
- Taurine and hypotaurine metabolism: 3, 3
- Transport, Vacuolar: 3, 5
- Fructose and mannose metabolism: 3, 4
- Pentose and glucuronate interconversions: 3, 3
- Butanoate metabolism: 3, 9
- Lysine degradation: 3, 11
- Citric Acid Cycle: 3, 5
- D-Glutamine and D-glutamate metabolism: 3, 3
- Naphthalene degradation: 3, 3
- Biotin metabolism: 3, 3
- Glycerolipid metabolism: 3, 13
- Cysteine Metabolism: 2, 3
- glycerol-3-phosphate to cytochrome bo oxidase electron transfer: 2, 1
- Tryptophan metabolism: 2, 4
- Inositol phosphate metabolism: 2, 1
- Methane metabolism: 2, 2
- catechol degradation to beta-ketoadipate: 2, 2
- Carbon fixation in photosynthetic organisms: 2, 4
- Aminobenzoate degradation: 2, 2
- Galactose metabolism: 2, 5
- superpathway of chorismate metabolism: 2, 2
- adenosylcobalamin biosynthesis II (aerobic): 2, 1
- D-Alanine metabolism: 2, 2
- aerobic respiration I (cytochrome c): 2, 5
- Synthesis and degradation of ketone bodies: 2, 3
- long-chain fatty acid activation: 2, 7
- Valine, leucine, and isoleucine metabolism: 2, 8
- Lipid A-core biosynthesis (E. coli K-12): 2, 0
- Biosynthesis of siderophore group nonribosomal peptides: 1, 2
- superpathway of (Kdo)2-lipid A biosynthesis: 1, 1
- (aminomethyl)phosphonate degradation: 1, 1
- Alternate Carbon Metabolism: 1, 2
- Polycyclic aromatic hydrocarbon degradation: 1, 3
- Purine and Pyrimidine Biosynthesis: 1, 1
- Cyanoamino acid metabolism: 1, 1
- Butirosin and neomycin biosynthesis: 1, 1
- superpathway of phospholipid biosynthesis I (bacteria): 1, 1
- Peptidoglycan Metabolism: 1, 2
- Transport, periplasmatic: 1, 1
- superoxide radicals degradation: 1, 3
- TCA cycle VII (acetate-producers): 1, 1
- Dioxin degradation: 1, 3
- Oxidoreduction of electron transfer metabolites: 1, 13
- rubber biosynthesis: 1, 1
- Alanine and Aspartate Metabolism: 1, 2
- Lipids: 1, 7
- ATP biosynthesis: 1, 6
- superpathway of methylglyoxal degradation: 1, 1
- acetoin degradation: 1, 4
- L-methionine salvage from L-homocysteine: 1, 2
- pyruvate fermentation to hexanol (engineered): 1, 7
- pyruvate to cytochrome bo oxidase electron transfer: 1, 1
- L-valine degradation I: 1, 1
- Carbon fixation pathways in prokaryotes: 1, 4
- superpathway of cytosolic glycolysis (plants), pyruvate dehydrogenase and TCA cycle: 1, 3
- Channel-type facilitator: 1, 2
- Styrene degradation: 1, 1
- Nucleotide Metabolism: 1, 1
- superpathway of histidine, purine, and pyrimidine biosynthesis: 1, 1
- Transport, Outer Membrane Porin: 1, 1
- Respiration: 1, 2
- pyruvate fermentation to ethanol II: 1, 1
- superpathway of purine nucleotides de novo biosynthesis II: 1, 1
- Fatty acid activation: 1, 7
- Fatty acid synthesis: 1, 0
- L-lysine biosynthesis I: 1, 0
- Threonine and Lysine Metabolism: 1, 0
- Teichoic acid biosynthesis: 1, 0

Biomass reaction GramNegativeBiomass auto biomass: 35.5403 H2O + 40.1102 ATP + 0.00309647 NAD + 0.00309647 NADP + 0.00309647 CoA + 0.00309647 FAD + 0.00309647 Pyridoxal phosphate + 0.00309647 S-Adenosyl-L-methionine + 0.219088 L-Glutamate + 0.00309647 Heme + 0.00309647 Mn2+ + 0.50987 Glycine + 0.00309647 Zn2+ + 0.427934 L-Alanine + 0.135407 GTP + 0.285438 L-Lysine + 0.200831 L-Aspartate + 0.00309647 GSH + 0.00309647 Sulfate + 0.246697 L-Arginine + 0.0841036 CTP + 0.219088 L-Glutamine + 0.179456 L-Serine + 0.00309647 TPP + 0.00309647 Cu2+ + 0.127801 L-Methionine + 0.0908319 UTP + 0.00309647 Ca2+ + 0.0472019 L-Tryptophan + 0.154519 L-Phenylalanine + 0.120677 L-Tyrosine + 0.0761465 L-Cysteine + 0.00309647 Tetrahydrofolate + 0.00309647 Cl- + 0.375389 L-Leucine + 0.018329 dATP + 0.00309647 Putrescine + 0.0792636 L-Histidine + 0.184355 L-Proline + 0.200831 L-Asparagine + 0.00309647 Co2+ + 0.352233 L-Valine + 0.211073 L-Threonine + 0.00309647 Calomide + 0.00309647 10-Formyltetrahydrofolate + 0.00309647 K+ + 0.00309647 Riboflavin + 0.0137147 dGTP + 0.00309647 Mg + 0.00309647 Spermidine + 0.241799 L-Isoleucine + 0.00309647 5-Methyltetrahydrofolate + 0.0137147 dCTP + 0.018329 TTP + 0.00309647 Siroheme + 0.0250106 Bactoprenyl diphosphate + 0.00309647 Fe2+ + 0.00309647 fe3 + 0.00309647 ACP + 0.00309647 2-Demethylmenaquinone 8 + 0.0250106 core oligosaccharide lipid A + 0.00309647 Menaquinone 8 + 0.010648 phosphatidylethanolamine dioctadecanoyl + 0.010648 Phosphatidylglycerol dioctadecanoyl + 0.00309647 Ubiquinone-8 + 0.0250106 Peptidoglycan polymer (n subunits) + 0.010648 Diisoheptadecanoylphosphatidylethanolamine + 0.010648 Dianteisoheptadecanoylphosphatidylethanolamine + 0.010648 Diisoheptadecanoylphosphatidylglycerol + 0.010648 Dianteisoheptadecanoylphosphatidylglycerol + 0.010648 Stearoylcardiolipin (B. subtilis) + 0.010648 Isoheptadecanoylcardiolipin (B. subtilis) + 0.010648 Anteisoheptadecanoylcardiolipin (B. subtilis) + Protein biosynthesis + DNA replication + RNA transcription => 40 ADP + 39.9969 Phosphate + 0.484606 PPi + 40 H+ + 0.00309647 Dimethylbenzimidazole + 0.00309647 Cobinamide + Biomass + 0.00309647 apo-ACP + 0.0250106 Peptidoglycan polymer (n-1 subunits)